One subsystem of Unconfirmed_Organism:_Acetitomaculum_ruminis_DSM_5522_SEED_model (opencobra/COBRA.papers), a genome-scale metabolic model of Acetitomaculum ruminis DSM 5522: 4 reactions and 6 genes.
The model file names no subsystems; reactions are grouped by the subsystem or pathway that their identifiers have in BiGG, VMH, KEGG or MetaCyc, so a group may be only a fragment of its pathway.

- H2O + Cys-Gly <-> Glycine + L-Cysteine in the cytosol_0. L cysteinylglycine dipeptidase (EC 3.4.11.1, 3.4.11.2, 3.4.11.23), encoded by (BM153_RS04275 or BM153_RS05330) or BM153_RS11070 or BM153_RS01135.
- Glycine + gamma-Glutamylcysteine + ATP -> ADP + H+ + Phosphate + GSH in the cytosol_0. gamma-L-Glutamyl-L-cysteine:glycine ligase (ADP-forming) (EC 6.3.2.3), encoded by unknown gene.
- H2O2 + 2 GSH -> 2 H2O + Oxidized glutathione in the cytosol_0. Glutathione:hydrogen-peroxide oxidoreductase (EC 1.11.1.9), encoded by BM153_RS09770.
- ATP + L-Glutamate + L-Cysteine -> ADP + Phosphate + H+ + gamma-Glutamylcysteine in the cytosol_0. L-Glutamate:L-cysteine gamma-ligase (ADP-forming) (EC 6.3.2.2), encoded by BM153_RS11175.

Genes: BM153_RS11175, BM153_RS04275, BM153_RS05330, BM153_RS11070, BM153_RS01135, BM153_RS09770

Subsystem: Glutathione metabolism